# Sphingolipid metabolism - Mannheimia haemolytica USDA-ARS-USMARC-184
KEGG pathway mhat00600
Organism: Mannheimia haemolytica USDA-ARS-USMARC-184 (Prokaryotes > Bacteria > other Gammaproteobacteria > Mannheimia)
The steps and any description are KEGG's general ones. This genome's genes are matched to them by orthology.
Class: Metabolism > Lipid metabolism

Reactions
Lactosylceramide => Glucosylceramide. Lactosylceramide + H2O <=> Glucosylceramide + D-Galactose (R03355, EC 3.2.1.23). Catalysed by beta-galactosidase: B824_5690.
GM4 => Galactosylceramide. Galactosylceramide + N-Acetylneuraminate <=> GM4 + H2O (R04018, EC 3.2.1.18). Catalysed by sialidase-1: B824_14130.
GM3 => Lactosylceramide. Lactosylceramide + N-Acetylneuraminate <=> GM3 + H2O (R03491, EC 3.2.1.18). Catalysed by sialidase-1: B824_14130.
